Glycine, serine and threonine metabolism in Clostridium botulinum Ba4 str. 657
Subsystem of 515621.3 (emmamglass/PATHGENN), a genome-scale metabolic model of Clostridium botulinum Ba4 str. 657. It holds 24 reactions and 34 genes.
The model file names no subsystems; reactions are grouped by the subsystem or pathway that their identifiers have in BiGG, VMH, KEGG or MetaCyc, so a group may be only a fragment of its pathway.
Gene identifiers with a prefix, such as cbi:CLJ_B3619, appear to be sequence matches in KEGG and can belong to other species.

1. Aspartate Kinase, EC 2.7.2.4
   L-Aspartate + ATP <=> ADP + 4-Phospho-L-aspartate  (cytosol)
   Genes: cbi:CLJ_B3619 or cby:CLM_2702 or cbi:CLJ_B1749

2. Aspartate-Semialdehyde Dehydrogenase, EC 1.2.1.11
   NADPH + 4-Phospho-L-aspartate + H+ <=> NADP + L-Aspartate4-semialdehyde + Phosphate  (cytosol)
   Genes: kci:CKCE_0405 or cbo:CBO3151

3. Homoserine Dehydrogenase, EC 1.1.1.3
   L-Homoserine + NAD <=> NADH + H+ + L-Aspartate4-semialdehyde  (cytosol)
   Genes: cbi:CLJ_B2061 or cbi:CLJ_B1750

4. Homoserine Dehydrogenase, EC 1.1.1.3
   NADP + L-Homoserine <=> NADPH + H+ + L-Aspartate4-semialdehyde  (cytosol)
   Genes: cbi:CLJ_B2061 or cbi:CLJ_B1750

5. R09800, EC 3.5.4.44
   Ectoine + H2O <=> (2S)-2-acetamido-4-aminobutanoate  (cytosol)
   Genes: bco:Bcell_3360 or bfd:NCTC4823_03387

6. 5,10-Methylenetetrahydrofolate:glycine hydroxymethyltransferase, EC 2.1.2.1
   L-Serine + Tetrahydrofolate <=> 5-10-Methylenetetrahydrofolate + H2O + Glycine  (cytosol)
   Genes: cbl:CLK_1980 or aji:C0Z10_10315

7. Glycine Transaminase, EC 2.6.1.4, 2.6.1.44
   Glyoxalate + L-Glutamate <=> 2-Oxoglutarate + Glycine  (cytosol)
   Genes: cex:CSE_12940 or pcl:Pcal_1612

8. Serine--Glyoxylate Aminotransferase, EC 2.6.1.45
   Glyoxalate + L-Serine <=> Glycine + Hydroxypyruvate  (cytosol)
   Genes: cex:CSE_12940 or pcl:Pcal_1612

9. Glycine-Cleavage Complex (Lipoylprotein), Mitochondrial, EC 1.4.4.2
   Glycine + H+ + Lipoylprotein <=> CO2 + S-Aminomethyldihydrolipoylprotein  (cytosol)
   Genes: cbi:CLJ_B0770 or cbi:CLJ_B0771

10. S-Aminomethyldihydrolipoylprotein:(6S)-Tetrahydrofolate Aminomethyltransferase (Ammonia-Forming), EC 2.1.2.10
   S-Aminomethyldihydrolipoylprotein + Tetrahydrofolate <=> NH3 + 5-10-Methylenetetrahydrofolate + Dihydrolipolprotein  (cytosol)
   Genes: cbi:CLJ_B0768

11. dihydrolipoylprotein:NAD+ oxidoreductase, EC 1.8.1.4
   Dihydrolipolprotein + NAD <=> Lipoylprotein + NADH + H+  (cytosol)
   Genes: cbi:CLJ_B1743 or cbi:CLJ_B0772

12. Rxn0-5234.M.Chlamyexp.L-Allo-Threonine, EC 4.1.2.48, 4.1.2.49, 4.1.2.5
   L-Allothreonine <=> Glycine + Acetaldehyde  (cytosol)
   Genes: cbi:CLJ_B2444

13. Threonine Aldolase, EC 4.1.2.5
   L-Threonine <=> Glycine + Acetaldehyde  (cytosol)
   Genes: cbi:CLJ_B2444

14. Serine--Pyruvate Aminotransferase, EC 2.6.1.51
   Pyruvate + L-Serine <=> L-Alanine + Hydroxypyruvate  (cytosol)
   Genes: cex:CSE_12940 or pcl:Pcal_1612

15. D-Glycerate Dehydrogenase, EC 1.1.1.26, 1.1.1.29, 1.1.1.81
   NAD + Glycerate <=> NADH + H+ + Hydroxypyruvate  (cytosol)
   Genes: afla:FHG64_18250

16. L-Serine Ammonia-Lyase, EC 4.2.1.13, 4.3.1.17, 4.3.1.19
   L-Serine => NH3 + Pyruvate  (cytosol)
   Genes: cbi:CLJ_B1256 or cbi:CLJ_B3814 or cbi:CLJ_B1255 or hol:HORIV_61640

17. ATP:L-homoserine O-phosphotransferase, EC 2.7.1.39
   ATP + L-Homoserine => ADP + H+ + O-Phospho-L-homoserine  (cytosol)
   Genes: cbi:CLJ_B1748 or hsw:Hsw_PA0101

18. O-Phospho-L-homoserine phospho-lyase (adding water), EC 4.2.3.1, 4.2.99.2
   O-Phospho-L-homoserine + H2O => L-Threonine + Phosphate  (cytosol)
   Genes: cbi:CLJ_B1747

19. L-serine dehydratase, EC 4.3.1.19
   L-Threonine => NH3 + 2-Oxobutyrate  (cytosol)
   Genes: cbi:CLJ_B3814 or hol:HORIV_61640

20. Creatine amidinohydrolase, EC 3.5.3.3
   Creatine + H2O => Urea + Sarcosine  (cytosol)
   Genes: apm:HIMB5_00002710 or mamo:A6B35_32655

21. SARCOX-RXN, EC 1.5.3.1
   H2O + O2 + Sarcosine => H2O2 + Glycine + Formaldehyde  (cytosol)
   Genes: ctc:CTC_02435

22. Aminoacetone:Oxygen Oxidoreductase(Deaminating), EC 1.4.3.21, 1.4.3.4
   Aminoacetone + H2O + O2 => NH3 + H2O2 + 2-Oxopropanal  (cytosol)
   Genes: cbi:CLJ_B1237

23. Cdp-Diacylglycerol:L-Serine 3-Phosphatidyltransferase, EC 2.7.8.8
   L-Serine + CDP-diacylglycerol <=> CMP + H+ + ps_BS  (cytosol)
   Genes: cbl:CLK_3377

24. Phosphoglycerate Dehydrogenase, EC 1.1.1.95
   NAD + 3-Phosphoglycerate <=> 3-Phosphonooxypyruvate + NADH + H+  (cytosol)
   Genes: cbi:CLJ_B1174 or gfe:Gferi_16975

Genes: kci:CKCE_0405, cbo:CBO3151, cbi:CLJ_B3619, cby:CLM_2702, cbi:CLJ_B1749, cbi:CLJ_B2061, cbi:CLJ_B1750, bco:Bcell_3360, bfd:NCTC4823_03387, cbl:CLK_1980, aji:C0Z10_10315, cex:CSE_12940, pcl:Pcal_1612, cbi:CLJ_B1256, cbi:CLJ_B3814, cbi:CLJ_B1255, hol:HORIV_61640, cbi:CLJ_B1747, cbi:CLJ_B1743, cbi:CLJ_B0772, cbi:CLJ_B0768, cbi:CLJ_B0770, cbi:CLJ_B0771, cbi:CLJ_B2444, cbi:CLJ_B1748, hsw:Hsw_PA0101, apm:HIMB5_00002710, mamo:A6B35_32655, cbi:CLJ_B1237, cbl:CLK_3377, ctc:CTC_02435, afla:FHG64_18250, cbi:CLJ_B1174, gfe:Gferi_16975